One subsystem of 28132.5 (emmamglass/PATHGENN), a genome-scale metabolic model of Prevotella melaninogenica: 11 reactions and 9 genes.
The model file names no subsystems; reactions are grouped by the subsystem or pathway that their identifiers have in BiGG, VMH, KEGG or MetaCyc, so a group may be only a fragment of its pathway.
The model names genes by KEGG entries, such as pje:CRM71_08560. These are probably homologs, not this organism's own genes.

1. (E)-4-hydroxy-3-methylbut-2-en-1-yl-diphosphate:oxidized ferredoxin, EC 1.17.7.1
   2-C-methyl-D-erythritol2-4-cyclodiphosphate + 2 H+ + 2 Reducedferredoxin ⇌ 1-Hydroxy-2-methyl-2-butenyl 4-diphosphate + H2O + 2 Oxidizedferredoxin  (cytosol)
   Genes: pje:CRM71_08560

2. (E)-4-hydroxy-3-methylbut-2-en-1-yl diphosphate reductase, EC 1.17.1.2
   NADH + H+ + 1-Hydroxy-2-methyl-2-butenyl 4-diphosphate → DMAPP + H2O + NAD  (cytosol)
   Genes: piv:NCTC13079_00754 or pmz:HMPREF0659_A6545

3. (2E,6E)-farnesyl diphosphate synthetase, EC 2.5.1.1
   Isopentenyldiphosphate + DMAPP → PPi + H+ + Geranyldiphosphate  (cytosol)
   Genes: pmz:HMPREF0659_A7168

4. (2E,6E)-farnesyl diphosphate synthase, EC 2.5.1.10
   Geranyldiphosphate + Isopentenyldiphosphate → Farnesyldiphosphate + PPi + H+  (cytosol)
   Genes: pmz:HMPREF0659_A7168

5. Trans,Trans-Farnesyl-Diphosphate:Isopentenyl-Diphosphate Farnesyltranstransferase, EC 2.5.1.29
   Isopentenyldiphosphate + Farnesyldiphosphate → Geranylgeranyl diphosphate + PPi + H+  (cytosol)
   Genes: pmz:HMPREF0659_A7168

6. (2E,6E)-Farnesyl-Diphosphate:Isopentenyl-Diphosphate Farnesyltranstransferase (Adding 5 Isopentenyl Units), EC 2.5.1.90
   5 Isopentenyldiphosphate + Farnesyldiphosphate → 5 PPi + 5 H+ + Farnesylfarnesylgeraniol  (cytosol)
   Genes: pmz:HMPREF0659_A5037

7. (E)-4-hydroxy-3-methylbut-2-en-1-yl diphosphate reductase, EC 1.17.1.2
   NADPH + H+ + 1-Hydroxy-2-methyl-2-butenyl 4-diphosphate → Isopentenyldiphosphate + H2O + NADP  (cytosol)
   Genes: piv:NCTC13079_00754 or pmz:HMPREF0659_A6545

8. Di-Trans,Poly-Cis-Decaprenyl-Diphosphate:Isopentenyl-Diphosphate, EC 2.5.1.31
   trans,trans,cis-Geranylgeranyl diphosphate + 7 Isopentenyldiphosphate → 7 PPi + 7 H+ + Bactoprenyl diphosphate  (cytosol)
   Genes: pmz:HMPREF0659_A6367

9. 2-C-methyl-D-erythritol 2,4-cyclodiphosphate synthase, EC 4.6.1.12
   CMP + 2-C-methyl-D-erythritol2-4-cyclodiphosphate → 2-phospho-4--cytidine5-diphospho-2-C-methyl-D-erythritol  (cytosol)
   Genes: pmz:HMPREF0659_A5111

10. Cdp-Me Kinase, EC 2.7.1.148
   4--cytidine5-diphospho-2-C-methyl-D-erythritol + ATP ⇌ ADP + H+ + 2-phospho-4--cytidine5-diphospho-2-C-methyl-D-erythritol  (cytosol)
   Genes: pfus:ADJ77_09055

11. 1-Deoxy-D-xylulose-5-phosphate isomeroreductase, EC 1.1.1.267
   2-C-methyl-D-erythritol4-phosphate + NADP ⇌ NADPH + H+ + 1-deoxy-D-xylulose5-phosphate  (cytosol)
   Genes: pje:CRM71_01230

Genes: pje:CRM71_08560, piv:NCTC13079_00754, pmz:HMPREF0659_A6545, pmz:HMPREF0659_A7168, pmz:HMPREF0659_A5111, pmz:HMPREF0659_A6367, pmz:HMPREF0659_A5037, pje:CRM71_01230, pfus:ADJ77_09055

Subsystem: Terpenoid backbone biosynthesis